Methane metabolism - Labrenzia sp. PHM005
KEGG pathway labp00680
Organism: Labrenzia sp. PHM005 (Prokaryotes > Bacteria > Alphaproteobacteria > Labrenzia)
Projected from a reference pathway through KEGG orthologs, so not all of it need apply to this organism.
Class: Metabolism > Energy metabolism

[Serine biosynthesis, glycerate-3P => serine (module M00020, complete in this genome)]
1. 3-Phospho-D-glycerate => 3-Phosphonooxypyruvate. 3-Phospho-D-glycerate + NAD+ <=> 3-Phosphonooxypyruvate + NADH + H+ (R01513, EC 1.1.1.95). Catalysed by D-3-phosphoglycerate dehydrogenase / 2-oxoglutarate reductase: FJ695_05585, FJ695_07705, serA (FJ695_12855).
2. 3-Phosphonooxypyruvate => O-Phospho-L-serine. O-Phospho-L-serine + 2-Oxoglutarate <=> 3-Phosphonooxypyruvate + L-Glutamate (R04173, EC 2.6.1.52). Catalysed by phosphoserine aminotransferase: FJ695_07700.
3. O-Phospho-L-serine => L-Serine. O-Phospho-L-serine + H2O <=> L-Serine + Orthophosphate (R00582, EC 3.1.3.3). Catalysed by phosphoserine phosphatase: serB (FJ695_13900).

[Formaldehyde assimilation, serine pathway (module M00346, partly present)]
1. Glycine => L-Serine. 5,10-Methylenetetrahydrofolate + Glycine + H2O <=> Tetrahydrofolate + L-Serine (R00945, EC 2.1.2.1). Catalysed by glycine hydroxymethyltransferase: FJ695_10455, FJ695_19370, FJ695_21365.
2. L-Serine => Hydroxypyruvate. L-Serine + Glyoxylate <=> Hydroxypyruvate + Glycine (R00588, EC 2.6.1.45). Catalysed by alanine-glyoxylate transaminase / serine-glyoxylate transaminase / serine-pyruvate transaminase: FJ695_02630, FJ695_09270.
3. Hydroxypyruvate => D-Glycerate. Reaction R01388. No gene is listed for this step.
4. D-Glycerate => 2-Phospho-D-glycerate. D-Glycerate + ATP <=> 2-Phospho-D-glycerate + ADP (R08572, EC 2.7.1.165). Catalysed by glycerate 2-kinase: FJ695_08450.
5. 2-Phospho-D-glycerate <=> Phosphoenolpyruvate. 2-Phospho-D-glycerate <=> Phosphoenolpyruvate + H2O (R00658, EC 4.2.1.11). Catalysed by enolase 1/2/3: FJ695_18320.
6. Phosphoenolpyruvate => Oxaloacetate. Reaction R00345. No gene is listed for this step.
7. Oxaloacetate => (S)-Malate. (S)-Malate + NAD+ <=> Oxaloacetate + NADH + H+ (R00342, EC 1.1.1.37). Catalysed by malate dehydrogenase: mdh (FJ695_01750).
8. (S)-Malate => L-Malyl-CoA. Reaction R01256. No gene is listed for this step.
9. L-Malyl-CoA => Glyoxylate. L-Malyl-CoA <=> Acetyl-CoA + Glyoxylate (R00473, EC 4.1.3.24). Catalysed by malyl-CoA/(S)-citramalyl-CoA lyase: FJ695_18280.
10. Glyoxylate => Glycine. Reaction R00588 (FJ695_02630, FJ695_09270), as in step 2 of module M00346.

[Formaldehyde assimilation, ribulose monophosphate pathway (module M00345, partly present)]
1. D-Ribulose 5-phosphate + Formaldehyde => D-arabino-Hex-3-ulose 6-phosphate. Reaction R05338. No gene is listed for this step.
2. D-arabino-Hex-3-ulose 6-phosphate => D-Fructose 6-phosphate. Reaction R05339. No gene is listed for this step.
3. D-Fructose 6-phosphate => D-Fructose 1,6-bisphosphate. ATP + D-Fructose 6-phosphate <=> ADP + D-Fructose 1,6-bisphosphate (R00756, EC 2.7.1.11). Catalysed by 6-phosphofructokinase 2: FJ695_03270; ATP-dependent phosphofructokinase / diphosphate-dependent phosphofructokinase: FJ695_14115.
4. D-Fructose 1,6-bisphosphate <=> D-Glyceraldehyde 3-phosphate. D-Fructose 1,6-bisphosphate <=> Glycerone phosphate + D-Glyceraldehyde 3-phosphate (R01068, EC 4.1.2.13). Catalysed by fructose-bisphosphate aldolase, class II: FJ695_07545, FJ695_17855.

[Further reactions]
- Acetate <=> Acetyl phosphate. ATP + Acetate <=> ADP + Acetyl phosphate (R00315, EC 2.7.2.1). Catalysed by acetate kinase: FJ695_00660, FJ695_09635.
- Acetate <=> Acetyl-CoA. ATP + Acetate + CoA <=> AMP + Diphosphate + Acetyl-CoA (R00235, EC 6.2.1.1). Catalysed by acetyl-CoA synthetase: acs (FJ695_04930), FJ695_06170, FJ695_06775.
- (2R)-3-Sulfolactate => 3-Sulfopyruvate. (2R)-3-Sulfolactate + NAD+ <=> 3-Sulfopyruvate + NADH + H+ (R07136, EC 1.1.1.37). Catalysed by malate dehydrogenase: mdh.
- Trimethylamine => 2-(Methylthio)ethanesulfonate. Trimethylamine + Coenzyme M <=> 2-(Methylthio)ethanesulfonate + Dimethylamine (R09124, EC 2.1.1.250). Catalysed by trimethylamine---corrinoid protein Co-methyltransferase: FJ695_19490, FJ695_07955, FJ695_09655, FJ695_17300.
- D-Fructose 1,6-bisphosphate => D-Fructose 6-phosphate. D-Fructose 1,6-bisphosphate + H2O <=> D-Fructose 6-phosphate + Orthophosphate (R00762, EC 3.1.3.11). Catalysed by fructose-1,6-bisphosphatase II / sedoheptulose-1,7-bisphosphatase: glpX (FJ695_19285).
- L-Serine => 5,10-Methylenetetrahydromethanopterin. L-Serine + 5,6,7,8-Tetrahydromethanopterin <=> 5,10-Methylenetetrahydromethanopterin + Glycine + H2O (R09099, EC 2.1.2.1). Catalysed by glycine hydroxymethyltransferase: FJ695_10455, FJ695_19370, FJ695_21365.
- 2-Phospho-D-glycerate <=> 3-Phospho-D-glycerate (R01518, EC 5.4.2.11). Catalysed by 2,3-bisphosphoglycerate-dependent phosphoglycerate mutase: FJ695_02075.
- Formate => CO2. Formate + NAD+ <=> H+ + CO2 + NADH (R00519, EC 1.17.1.9). Catalysed by formate dehydrogenase major subunit: FJ695_01170, FJ695_08625; formate dehydrogenase iron-sulfur subunit: FJ695_08630; formate dehydrogenase subunit gamma: FJ695_08635; formate dehydrogenase beta subunit: FJ695_01175.
- Methylamine => Formaldehyde. Methylamine + H2O + 2 Amicyanin <=> Formaldehyde + Ammonia + 2 Reduced amicyanin + 2 H+ (R00606, EC 1.4.9.1). Catalysed by quinohemoprotein amine dehydrogenase: peaA (FJ695_27525).
- S-(Hydroxymethyl)glutathione => S-Formylglutathione. S-(Hydroxymethyl)glutathione + NAD+ <=> S-Formylglutathione + NADH + H+ (R06983, EC 1.1.1.284). Catalysed by S-(hydroxymethyl)glutathione dehydrogenase / alcohol dehydrogenase: FJ695_19225.
- S-Formylglutathione => Formate. S-Formylglutathione + H2O <=> Formate + Glutathione (R00527, EC 3.1.2.12). Catalysed by S-formylglutathione hydrolase: fghA (FJ695_19215).
- Methylamine => N-Methyl-L-glutamate. Methylamine + L-Glutamate <=> Ammonia + N-Methyl-L-glutamate (R01586, EC 2.1.1.21). Catalysed by methylamine---glutamate N-methyltransferase subunit C: FJ695_16810.

[Modules complete in this genome]
- Serine biosynthesis, glycerate-3P => serine (M00020)
